One subsystem of Stanieria-Cyanosphaera (paromita98/RECONSTRUCTION-OF-GENOME-SCALE-METABOLIC-MODEL), a genome-scale metabolic model of Stanieria cyanosphaera: 26 reactions and 3 genes.

1. Glycerol:NAD+ oxidoreductase, EC 1.1.1.1
   NAD + Glycerol <=> H+ + NADH + D-Glyceraldehyde  (cytosol)
   Genes: NC_019748_1_3754520_3757081 or NC_019748_1_3991164_3990058 or NC_019748_1_95174_94347

2. Glycerol:NADP+ oxidoreductase, EC 1.1.1.2
   NADP + Glycerol <=> H+ + NADPH + D-Glyceraldehyde  (cytosol)
   Genes: NC_019748_1_3754520_3757081 or NC_019748_1_95174_94347

3. Xylitol:NADP+ oxidoreductase, EC 1.1.1.21, 1.1.1.139
   NADP + Xylitol <=> H+ + NADPH + Xylose  (cytosol)
   Genes: NC_019748_1_95174_94347

4. L-Arabitol:NAD+ 1-oxidoreductase, EC 1.1.1.21, 1.1.1.139
   NAD + L-Lyxitol <=> H+ + NADH + L-Arabinose  (cytosol)
   Genes: NC_019748_1_95174_94347

5. L-Arabitol:NADP+ 1-oxidoreductase, EC 1.1.1.21, 1.1.1.139
   NADP + L-Lyxitol <=> H+ + NADPH + L-Arabinose  (cytosol)
   Genes: NC_019748_1_95174_94347

6. D-Glucitol:NADP+ 1-oxidoreductase, EC 1.1.1.21, 1.1.1.139
   NADP + Sorbitol <=> H+ + D-Glucose + NADPH  (cytosol)
   Genes: NC_019748_1_95174_94347

7. Propane-1,2-diol:NAD+ 1-oxidoreductase, EC 1.1.1.21, 1.1.1.139
   NADP + 1,2-Propanediol <=> H+ + NADPH + Lactaldehyde  (cytosol)
   Genes: NC_019748_1_95174_94347

8. Lactaldehyde:NAD+ 1-oxidoreductase, EC 1.1.1.21, 1.1.1.139
   NAD + Lactaldehyde <=> H+ + NADH + 2-Oxopropanal  (cytosol)
   Genes: NC_019748_1_95174_94347

9. (R)-Lactaldehyde:NAD+ oxidoreductase, EC 1.1.1.21, 1.1.1.139
   NAD + D-Lactaldehyde <=> H+ + NADH + 2-Oxopropanal  (cytosol)

10. Lactaldehyde:NAD+ 1-oxidoreductase, EC 1.1.1.21, 1.1.1.139
   NAD + L-Lactaldehyde <=> H+ + NADH + 2-Oxopropanal  (cytosol)
   Genes: NC_019748_1_95174_94347

11. Alditol:NAD+ 1-oxidoreductase, EC 1.1.1.21, 1.1.1.139
   NAD + Alditol <=> H+ + NADH + Aldose  (cytosol)
   Genes: NC_019748_1_95174_94347

12. Alditol:NADP+ 1-oxidoreductase, EC 1.1.1.21, 1.1.1.139
   NADP + Alditol <=> H+ + NADPH + Aldose  (cytosol)
   Genes: NC_019748_1_95174_94347

13. galactitol:NAD+ 1-oxidoreductase, EC 1.1.1.21, 1.1.1.139
   H+ + NADH + Galactose <=> NAD + Dulcose  (cytosol)
   Genes: NC_019748_1_95174_94347

14. galactitol:NADP+ 1-oxidoreductase, EC 1.1.1.21, 1.1.1.139
   H+ + NADPH + Galactose <=> NADP + Dulcose  (cytosol)
   Genes: NC_019748_1_95174_94347

15. galactitol:NAD+ 1-oxidoreductase, EC 1.1.1.21, 1.1.1.139
   H+ + NADH + beta D-Galactose <=> NAD + Dulcose  (cytosol)
   Genes: NC_019748_1_95174_94347

16. galactitol:NAD+ 1-oxidoreductase, EC 1.1.1.21, 1.1.1.139
   H+ + NADH + alpha-D-Galactose <=> NAD + Dulcose  (cytosol)
   Genes: NC_019748_1_95174_94347

17. galactitol:NADP+ 1-oxidoreductase, EC 1.1.1.21, 1.1.1.139
   H+ + NADPH + beta D-Galactose <=> NADP + Dulcose  (cytosol)
   Genes: NC_019748_1_95174_94347

18. galactitol:NADP+ 1-oxidoreductase, EC 1.1.1.21, 1.1.1.139
   H+ + NADPH + alpha-D-Galactose <=> NADP + Dulcose  (cytosol)
   Genes: NC_019748_1_95174_94347

19. xylitol:NADP+ oxidoreductase, EC 1.1.1.21, 1.1.1.139
   NADP + Xylitol <=> H+ + NADPH + alpha-D-Xylose  (cytosol)
   Genes: NC_019748_1_95174_94347

20. xylitol:NADP+ oxidoreductase, EC 1.1.1.21, 1.1.1.139
   NADP + Xylitol <=> H+ + NADPH + beta-D-Xylose  (cytosol)
   Genes: NC_019748_1_95174_94347

21. L-Arabitol:NAD+ 1-oxidoreductase, EC 1.1.1.21, 1.1.1.139
   NAD + L-Lyxitol <=> H+ + NADH + beta-L-Arabinose  (cytosol)
   Genes: NC_019748_1_95174_94347

22. L-Arabitol:NADP+ 1-oxidoreductase, EC 1.1.1.21, 1.1.1.139
   NADP + L-Lyxitol <=> H+ + NADPH + beta-L-Arabinose  (cytosol)
   Genes: NC_019748_1_95174_94347

23. L-Arabitol:NAD+ 1-oxidoreductase, EC 1.1.1.21, 1.1.1.139
   NAD + L-Lyxitol <=> H+ + NADH + alpha-L-Arabinose  (cytosol)
   Genes: NC_019748_1_95174_94347

24. L-Arabitol:NADP+ 1-oxidoreductase, EC 1.1.1.21, 1.1.1.139
   NADP + L-Lyxitol <=> H+ + NADPH + alpha-L-Arabinose  (cytosol)
   Genes: NC_019748_1_95174_94347

25. Propane-1,2-diol:NAD+ 1-oxidoreductase, EC 1.1.1.21, 1.1.1.139
   NADP + (2S)-propane-1,2-diol <=> H+ + NADPH + L-Lactaldehyde  (cytosol)
   Genes: NC_019748_1_95174_94347

26. Propane-1,2-diol:NAD+ 1-oxidoreductase, EC 1.1.1.21, 1.1.1.139
   NADP + (R)-1,2-Propanediol <=> H+ + NADPH + D-Lactaldehyde  (cytosol)
   Genes: NC_019748_1_95174_94347

Subsystem: methylglyoxal degradation III